Valine, leucine and isoleucine biosynthesis in an organism or community that the file does not name
Subsystem of S97_minglc_871_04-11-2021 (andreas-wagner-uzh/community-assembly-2022), a genome-scale metabolic model of an organism or community that the file does not name. It holds 7 reactions.
The model file names no subsystems; reactions are grouped by the subsystem or pathway that their identifiers have in BiGG, VMH, KEGG or MetaCyc, so a group may be only a fragment of its pathway.

- NADP + 23dhmb ⇌ NADPH + H+ + 2-Oxo-3-hydroxyisovalerate in the cytosol. (R)-2,3-Dihydroxy-3-methylbutanoate:NADP+ oxidoreductase, no gene assigned.
- 2ahbut ⇌ (R)-3-Hydroxy-3-methyl-2-oxopentanoate in the cytosol. (S)-2-Aceto-2-hydroxybutanoate:NADP+ oxidoreductase (isomerizing), no gene assigned.
- NADP + 23dhmp ⇌ NADPH + H+ + (R)-3-Hydroxy-3-methyl-2-oxopentanoate in the cytosol. (R)-2,3-Dihydroxy-3-methylpentanoate:NADP+ oxidoreductase, no gene assigned.
- H2O + Pyruvate + Acetyl-CoA → CoA + D-Citramalate in the cytosol. rxn05109, no gene assigned.
- D-Citramalate → H2O + Citraconate in the cytosol. (R)-2-Methylmalate hydro-lyase, no gene assigned.
- H2O + Citraconate → D-erythro-3-Methylmalate in the cytosol. rxn02751, no gene assigned.
- NADH + NH3 + H+ + 3mop → H2O + NAD + L-Isoleucine in the cytosol. L-Isoleucine:NAD+ oxidoreductase(deaminating), no gene assigned.